blankName (saracardoso/Metabolic_Models): Keratan sulfate degradation
Organism: Homo sapiens
76 reactions and 13 genes.

reaction | equation | compartment | EC | gene rule | PMID
MAR07373 | H2O + keratan sulfate I -> 6-deoxy-L-galactose + keratan sulfate I, degradation product 1 | extracellular | 3.2.1.51 | FUCA2 or FUCA1 | -
MAR07375 | H2O + keratan sulfate I -> 6-deoxy-L-galactose + keratan sulfate I, degradation product 1 | lysosome | 3.2.1.51 | FUCA2 or FUCA1 | -
MAR07376 | H2O + keratan sulfate I, degradation product 1 -> [protein]-L-asparagine + keratan sulfate I, degradation product 2 | lysosome | 3.5.1.26 | AGA | -
MAR07377 | H2O + keratan sulfate I, degradation product 2 -> keratan sulfate I, degradation product 3 + N-acetylglucosamine | lysosome | 3.2.1.96 | ENGASE | -
MAR07378 | H2O + keratan sulfate I, degradation product 3 -> keratan sulfate I, degradation product 4 + N-acetylneuraminate | lysosome | 3.1.6.4, 3.2.1.18, 3.2.1.23, 3.4.16.5 | CTSA and GALNS and GLB1 and NEU1 | -
MAR07379 | H2O + keratan sulfate I, degradation product 4 -> H+ + keratan sulfate I, degradation product 5 + sulfate | lysosome | 3.1.6.4, 3.2.1.18, 3.2.1.23, 3.4.16.5 | CTSA and GALNS and GLB1 and NEU1 | -
MAR07380 | 2 H2O + keratan sulfate I, degradation product 5 -> 2 galactose + keratan sulfate I, degradation product 6 | lysosome | 3.1.6.4, 3.2.1.18, 3.2.1.23, 3.4.16.5 | CTSA and GALNS and GLB1 and NEU1 | -
MAR07381 | H2O + keratan sulfate I, degradation product 6 -> H+ + keratan sulfate I, degradation product 7 + sulfate | lysosome | 3.1.6.14 | GNS | -
MAR07383 | 2 H2O + keratan sulfate I, degradation product 7 -> keratan sulfate I, degradation product 8 + 2 N-acetylglucosamine | lysosome | 3.2.1.52 | HEXB or HEXD or HEXA | -
MAR07384 | H2O + keratan sulfate I, degradation product 8 -> galactose + keratan sulfate I, degradation product 9 | lysosome | 3.1.6.4, 3.2.1.18, 3.2.1.23, 3.4.16.5 | CTSA and GALNS and GLB1 and NEU1 | -
MAR07385 | H2O + keratan sulfate I, degradation product 9 -> H+ + keratan sulfate I, degradation product 10 + sulfate | lysosome | 3.1.6.14 | GNS | -
MAR07386 | H2O + keratan sulfate I, degradation product 10 -> keratan sulfate I, degradation product 11 + N-acetylglucosamine | lysosome | 3.2.1.52 | HEXB or HEXD or HEXA | -
MAR07388 | H2O + keratan sulfate I, degradation product 11 -> galactose + keratan sulfate I, degradation product 12 | lysosome | 3.1.6.4, 3.2.1.18, 3.2.1.23, 3.4.16.5 | CTSA and GALNS and GLB1 and NEU1 | -
MAR07389 | H2O + keratan sulfate I, degradation product 12 -> H+ + keratan sulfate I, degradation product 13 + sulfate | lysosome | 3.1.6.14 | GNS | -
MAR07390 | H2O + keratan sulfate I, degradation product 13 -> keratan sulfate I, degradation product 14 + N-acetylglucosamine | lysosome | 3.2.1.52 | HEXB or HEXD or HEXA | -
MAR07392 | H2O + keratan sulfate I, degradation product 14 -> galactose + keratan sulfate I, degradation product 15 | lysosome | 3.1.6.4, 3.2.1.18, 3.2.1.23, 3.4.16.5 | CTSA and GALNS and GLB1 and NEU1 | -
MAR07393 | H2O + keratan sulfate I, degradation product 15 -> H+ + keratan sulfate I, degradation product 16 + sulfate | lysosome | 3.1.6.14 | GNS | -
MAR07394 | H2O + keratan sulfate I, degradation product 16 -> keratan sulfate I, degradation product 17 + N-acetylglucosamine | lysosome | 3.2.1.52 | HEXB or HEXD or HEXA | -
MAR07396 | H2O + keratan sulfate I, degradation product 17 -> galactose + keratan sulfate I, degradation product 18 | lysosome | 3.1.6.4, 3.2.1.18, 3.2.1.23, 3.4.16.5 | CTSA and GALNS and GLB1 and NEU1 | -
MAR07397 | H2O + keratan sulfate I, degradation product 18 -> H+ + keratan sulfate I, degradation product 19 + sulfate | lysosome | 3.1.6.14 | GNS | -
MAR07399 | H2O + keratan sulfate I, degradation product 19 -> keratan sulfate I, degradation product 20 + N-acetylglucosamine | lysosome | 3.2.1.52 | HEXB or HEXD or HEXA | -
MAR07400 | H2O + keratan sulfate I, degradation product 20 -> galactose + keratan sulfate I, degradation product 21 | lysosome | 3.1.6.4, 3.2.1.18, 3.2.1.23, 3.4.16.5 | CTSA and GALNS and GLB1 and NEU1 | -
MAR07401 | H2O + keratan sulfate I, degradation product 21 -> H+ + keratan sulfate I, degradation product 22 + sulfate | lysosome | 3.1.6.14 | GNS | -
MAR07402 | H2O + keratan sulfate I, degradation product 22 -> keratan sulfate I, degradation product 23 + N-acetylglucosamine | lysosome | 3.2.1.52 | HEXB or HEXD or HEXA | -
MAR07404 | H2O + keratan sulfate I, degradation product 23 -> galactose + keratan sulfate I, degradation product 24 | lysosome | 3.1.6.4, 3.2.1.18, 3.2.1.23, 3.4.16.5 | CTSA and GALNS and GLB1 and NEU1 | -
MAR07405 | H2O + keratan sulfate I, degradation product 24 -> H+ + keratan sulfate I, degradation product 25 + sulfate | lysosome | 3.1.6.14 | GNS | -
MAR07406 | H2O + keratan sulfate I, degradation product 25 -> keratan sulfate I, degradation product 26 + N-acetylglucosamine | lysosome | 3.2.1.52 | HEXB or HEXD or HEXA | -
MAR07408 | H2O + keratan sulfate I, degradation product 26 -> galactose + keratan sulfate I, degradation product 27 | lysosome | 3.1.6.4, 3.2.1.18, 3.2.1.23, 3.4.16.5 | CTSA and GALNS and GLB1 and NEU1 | -
MAR07409 | H2O + keratan sulfate I, degradation product 27 -> H+ + keratan sulfate I, degradation product 28 + sulfate | lysosome | 3.1.6.14 | GNS | -
MAR07410 | H2O + keratan sulfate I, degradation product 28 -> keratan sulfate I, degradation product 29 + N-acetylglucosamine | lysosome | 3.2.1.52 | HEXB or HEXD or HEXA | -
MAR07412 | H2O + keratan sulfate I, degradation product 29 -> galactose + keratan sulfate I, degradation product 30 | lysosome | 3.1.6.4, 3.2.1.18, 3.2.1.23, 3.4.16.5 | CTSA and GALNS and GLB1 and NEU1 | -
MAR07413 | H2O + keratan sulfate I, degradation product 30 -> H+ + keratan sulfate I, degradation product 31 + sulfate | lysosome | 3.1.6.14 | GNS | -
MAR07414 | H2O + keratan sulfate I, degradation product 31 -> keratan sulfate I, degradation product 32 + N-acetylglucosamine | lysosome | 3.2.1.52 | HEXB or HEXD or HEXA | -
MAR07416 | H2O + keratan sulfate I, degradation product 32 -> galactose + keratan sulfate I, degradation product 33 | lysosome | 3.1.6.4, 3.2.1.18, 3.2.1.23, 3.4.16.5 | CTSA and GALNS and GLB1 and NEU1 | -
MAR07417 | H2O + keratan sulfate I, degradation product 33 -> H+ + keratan sulfate I, degradation product 34 + sulfate | lysosome | 3.1.6.14 | GNS | -
MAR07419 | H2O + keratan sulfate I, degradation product 34 -> keratan sulfate I, degradation product 35 + N-acetylglucosamine | lysosome | 3.2.1.52 | HEXB or HEXD or HEXA | -
MAR07420 | H2O + keratan sulfate I, degradation product 35 -> galactose + keratan sulfate I, degradation product 36 | lysosome | 3.1.6.4, 3.2.1.18, 3.2.1.23, 3.4.16.5 | CTSA and GALNS and GLB1 and NEU1 | -
MAR07421 | H2O + keratan sulfate I, degradation product 36 -> H+ + keratan sulfate I, degradation product 37 + sulfate | lysosome | 3.1.6.14 | GNS | -
MAR07422 | H2O + keratan sulfate I, degradation product 37 -> keratan sulfate I, degradation product 38 + N-acetylglucosamine | lysosome | 3.2.1.52 | HEXB or HEXD or HEXA | -
MAR07424 | H2O + keratan sulfate I, degradation product 38 -> galactose + keratan sulfate I, degradation product 39 | lysosome | 3.1.6.4, 3.2.1.18, 3.2.1.23, 3.4.16.5 | CTSA and GALNS and GLB1 and NEU1 | -
MAR07425 | H2O + keratan sulfate I, degradation product 39 -> keratan sulfate I, degradation product 40 + N-acetylglucosamine | lysosome | 3.2.1.52 | HEXB or HEXD or HEXA | -
MAR07426 | H2O + keratan sulfate I, degradation product 40 -> galactose + keratan sulfate I, degradation product 41 | lysosome | 3.1.6.4, 3.2.1.18, 3.2.1.23, 3.4.16.5 | CTSA and GALNS and GLB1 and NEU1 | -
MAR07427 | H2O + keratan sulfate I, degradation product 41 -> (alpha-D-mannosyl)2-beta-D-mannosyl-N-acetylglucosamine + N-acetylglucosamine | lysosome | 3.2.1.52 | HEXB or HEXD or HEXA | -
MAR07423 | 2 H2O + keratan sulfate I, degradation product 36 -> H+ + keratan sulfate I, degradation product 38 + N-acetylglucosamine + sulfate | lysosome | 3.2.1.52 | HEXB or HEXD or HEXA | -
MAR07418 | 2 H2O + keratan sulfate I, degradation product 33 -> H+ + keratan sulfate I, degradation product 35 + N-acetylglucosamine + sulfate | lysosome | 3.2.1.52 | HEXB or HEXD or HEXA | -
MAR07415 | 2 H2O + keratan sulfate I, degradation product 30 -> H+ + keratan sulfate I, degradation product 32 + N-acetylglucosamine + sulfate | lysosome | 3.2.1.52 | HEXB or HEXD or HEXA | -
MAR07411 | 2 H2O + keratan sulfate I, degradation product 27 -> H+ + keratan sulfate I, degradation product 29 + N-acetylglucosamine + sulfate | lysosome | 3.2.1.52 | HEXB or HEXD or HEXA | -
MAR07407 | 2 H2O + keratan sulfate I, degradation product 24 -> H+ + keratan sulfate I, degradation product 26 + N-acetylglucosamine + sulfate | lysosome | 3.2.1.52 | HEXB or HEXD or HEXA | -
MAR07403 | 2 H2O + keratan sulfate I, degradation product 21 -> H+ + keratan sulfate I, degradation product 23 + N-acetylglucosamine + sulfate | lysosome | 3.2.1.52 | HEXB or HEXD or HEXA | -
MAR07398 | 2 H2O + keratan sulfate I, degradation product 18 -> H+ + keratan sulfate I, degradation product 20 + N-acetylglucosamine + sulfate | lysosome | 3.2.1.52 | HEXB or HEXD or HEXA | -
MAR07395 | 2 H2O + keratan sulfate I, degradation product 15 -> H+ + keratan sulfate I, degradation product 17 + N-acetylglucosamine + sulfate | lysosome | 3.2.1.52 | HEXB or HEXD or HEXA | -
MAR07391 | 2 H2O + keratan sulfate I, degradation product 12 -> H+ + keratan sulfate I, degradation product 14 + N-acetylglucosamine + sulfate | lysosome | 3.2.1.52 | HEXB or HEXD or HEXA | -
MAR07387 | 2 H2O + keratan sulfate I, degradation product 9 -> H+ + keratan sulfate I, degradation product 11 + N-acetylglucosamine + sulfate | lysosome | 3.2.1.52 | HEXB or HEXD or HEXA | -
MAR07382 | 3 H2O + keratan sulfate I, degradation product 6 -> H+ + keratan sulfate I, degradation product 8 + 2 N-acetylglucosamine + sulfate | lysosome | 3.2.1.52 | HEXB or HEXD or HEXA | -
MAR07455 | H2O + keratan sulfate II (core 2-linked) -> keratan sulfate II (core 2-linked), degradation product 1 + N-acetylneuraminate | lysosome | 3.1.6.4, 3.2.1.18, 3.2.1.23, 3.4.16.5 | CTSA and GALNS and GLB1 and NEU1 | -
MAR07456 | H2O + keratan sulfate II (core 2-linked), degradation product 1 -> H+ + keratan sulfate II (core 2-linked), degradation product 2 + sulfate | lysosome | 3.1.6.4, 3.2.1.18, 3.2.1.23, 3.4.16.5 | CTSA and GALNS and GLB1 and NEU1 | -
MAR07457 | 2 H2O + keratan sulfate II (core 2-linked), degradation product 2 -> 2 galactose + keratan sulfate II (core 2-linked), degradation product 3 | lysosome | 3.1.6.4, 3.2.1.18, 3.2.1.23, 3.4.16.5 | CTSA and GALNS and GLB1 and NEU1 | -
MAR07458 | H2O + keratan sulfate II (core 2-linked), degradation product 3 -> H+ + keratan sulfate II (core 2-linked), degradation product 4 + sulfate | lysosome | 3.1.6.14 | GNS | -
MAR07460 | H2O + keratan sulfate II (core 2-linked), degradation product 4 -> keratan sulfate II (core 2-linked), degradation product 5 + N-acetylglucosamine | lysosome | 3.2.1.52 | HEXB or HEXD or HEXA | -
MAR07461 | H2O + keratan sulfate II (core 2-linked), degradation product 5 -> galactose + keratan sulfate II (core 2-linked), degradation product 6 | lysosome | 3.1.6.4, 3.2.1.18, 3.2.1.23, 3.4.16.5 | CTSA and GALNS and GLB1 and NEU1 | -
MAR07462 | 2 H2O + keratan sulfate II (core 2-linked), degradation product 6 -> H+ + keratan sulfate II (core 2-linked), degradation product 8 + N-acetylglucosamine + sulfate | lysosome | 3.2.1.52 | HEXB or HEXD or HEXA | -
MAR07465 | H2O + keratan sulfate II (core 2-linked), degradation product 8 -> galactose + keratan sulfate II (core 2-linked), degradation product 9 | lysosome | 3.1.6.4, 3.2.1.18, 3.2.1.23, 3.4.16.5 | CTSA and GALNS and GLB1 and NEU1 | -
MAR07466 | H2O + keratan sulfate II (core 2-linked), degradation product 9 -> F1alpha + N-acetylglucosamine | lysosome | 3.2.1.52 | HEXB or HEXD or HEXA | -
MAR07467 | F1alpha + H2O -> core 6 + galactose | lysosome | 3.1.6.4, 3.2.1.18, 3.2.1.23, 3.4.16.5 | CTSA and GALNS and GLB1 and NEU1 | -
MAR07468 | core 6 + H2O -> N-acetylglucosamine + Tn-antigen | lysosome | - | - | -
MAR07469 | H+ + Tn-antigen + UDP -> [protein]-L-serine + UDP-N-acetyl-D-galactosamine | lysosome | 3.2.1.49 | NAGA | -
N-Acetylgalactosaminidase, Alpha- | H+ + Tn-antigen + UDP -> UDP-N-acetyl-D-galactosamine + Protein-Linked Serine Or Threonine Residue (O-Glycosylation Site) | lysosome | 3.2.1.49 | NAGA | 2174888, 2551294 Closed in the default model.
MAR07463 | H2O + keratan sulfate II (core 2-linked), degradation product 6 -> H+ + keratan sulfate II (core 2-linked), degradation product 7 + sulfate | lysosome | 3.1.6.14 | GNS | -
MAR07464 | H2O + keratan sulfate II (core 2-linked), degradation product 7 -> keratan sulfate II (core 2-linked), degradation product 8 + N-acetylglucosamine | lysosome | 3.2.1.52 | HEXB or HEXD or HEXA | -
MAR07459 | 2 H2O + keratan sulfate II (core 2-linked), degradation product 3 -> H+ + keratan sulfate II (core 2-linked), degradation product 5 + N-acetylglucosamine + sulfate | lysosome | 3.2.1.52 | HEXB or HEXD or HEXA | -
MAR07484 | H2O + keratan sulfate II (core 4-linked) -> keratan sulfate II (core 4-linked), degradation product 1 + N-acetylneuraminate | lysosome | 3.1.6.4, 3.2.1.18, 3.2.1.23, 3.4.16.5 | CTSA and GALNS and GLB1 and NEU1 | -
MAR07485 | H2O + keratan sulfate II (core 4-linked), degradation product 1 -> H+ + keratan sulfate II (core 4-linked), degradation product 2 + sulfate | lysosome | 3.1.6.4, 3.2.1.18, 3.2.1.23, 3.4.16.5 | CTSA and GALNS and GLB1 and NEU1 | -
MAR07486 | 2 H2O + keratan sulfate II (core 4-linked), degradation product 2 -> 2 galactose + keratan sulfate II (core 4-linked), degradation product 3 | lysosome | 3.1.6.4, 3.2.1.18, 3.2.1.23, 3.4.16.5 | CTSA and GALNS and GLB1 and NEU1 | -
MAR07487 | H2O + keratan sulfate II (core 4-linked), degradation product 3 -> H+ + keratan sulfate II (core 4-linked), degradation product 4 + sulfate | lysosome | 3.1.6.14 | GNS | -
MAR07489 | 2 H2O + keratan sulfate II (core 4-linked), degradation product 4 -> keratan sulfate II (core 2-linked), degradation product 5 + 2 N-acetylglucosamine | lysosome | 3.2.1.52 | HEXB or HEXD or HEXA | -
MAR07488 | 3 H2O + keratan sulfate II (core 4-linked), degradation product 3 -> H+ + keratan sulfate II (core 2-linked), degradation product 5 + 2 N-acetylglucosamine + sulfate | lysosome | 3.2.1.52 | HEXB or HEXD or HEXA | -